# Biosynthesis of secondary metabolites - Methanothrix soehngenii (part 1 of 2)
KEGG pathway mcj01110
Organism: Methanothrix soehngenii (Prokaryotes > Archaea > Methanobacteriota > Methanothrix)
Genes are placed on KEGG's reference pathway by orthology. The organism may not use every step.
Class: Pathway map

## Valine/isoleucine biosynthesis, pyruvate => valine / 2-oxobutanoate => isoleucine (module M00019, complete in this genome)
1) Pyruvate <=> (S)-2-Acetolactate. (S)-2-Acetolactate + CO2 <=> 2 Pyruvate (R00226, EC 2.2.1.6). Catalysed by acetolactate synthase I/II/III large subunit: ilvB (MCON_0410); acetolactate synthase I/III small subunit: ilvN (MCON_0411).
2) (S)-2-Acetolactate <=> 3-Hydroxy-3-methyl-2-oxobutanoic acid (R05071, EC 1.1.1.86). Catalysed by ketol-acid reductoisomerase: ilvC (MCON_0412).
3) 3-Hydroxy-3-methyl-2-oxobutanoic acid <=> (R)-2,3-Dihydroxy-3-methylbutanoate. (R)-2,3-Dihydroxy-3-methylbutanoate + NADP+ <=> 3-Hydroxy-3-methyl-2-oxobutanoic acid + NADPH + H+ (R04440, EC 1.1.1.86). Catalysed by ketol-acid reductoisomerase: ilvC.
- Alternative to steps 2-3: (S)-2-Acetolactate => (R)-2,3-Dihydroxy-3-methylbutanoate. (R)-2,3-Dihydroxy-3-methylbutanoate + NADP+ <=> (S)-2-Acetolactate + NADPH + H+ (R04439, EC 1.1.1.86). Catalysed by ketol-acid reductoisomerase: ilvC.
4) (R)-2,3-Dihydroxy-3-methylbutanoate <=> 3-Methyl-2-oxobutanoic acid. (R)-2,3-Dihydroxy-3-methylbutanoate <=> 3-Methyl-2-oxobutanoic acid + H2O (R04441, EC 4.2.1.9). Catalysed by dihydroxy-acid dehydratase: ilvD (MCON_1149).
5) 3-Methyl-2-oxobutanoic acid <=> L-Valine. L-Valine + 2-Oxoglutarate <=> 3-Methyl-2-oxobutanoic acid + L-Glutamate (R01214, EC 2.6.1.42). Catalysed by branched-chain amino acid aminotransferase: ilvE (MCON_2293).
6) New starting compound: 2-Oxobutanoate <=> (S)-2-Aceto-2-hydroxybutanoate. Pyruvate + 2-Oxobutanoate <=> (S)-2-Aceto-2-hydroxybutanoate + CO2 (R08648, EC 2.2.1.6). Catalysed by acetolactate synthase I/II/III large subunit: ilvB; acetolactate synthase I/III small subunit: ilvN.
7) (S)-2-Aceto-2-hydroxybutanoate <=> (R)-3-Hydroxy-3-methyl-2-oxopentanoate (R05069, EC 1.1.1.86). Catalysed by ketol-acid reductoisomerase: ilvC.
8) (R)-3-Hydroxy-3-methyl-2-oxopentanoate <=> (R)-2,3-Dihydroxy-3-methylpentanoate. (R)-2,3-Dihydroxy-3-methylpentanoate + NADP+ <=> (R)-3-Hydroxy-3-methyl-2-oxopentanoate + NADPH + H+ (R05068, EC 1.1.1.86). Catalysed by ketol-acid reductoisomerase: ilvC.
9) (R)-2,3-Dihydroxy-3-methylpentanoate <=> (S)-3-Methyl-2-oxopentanoic acid. (R)-2,3-Dihydroxy-3-methylpentanoate <=> (S)-3-Methyl-2-oxopentanoic acid + H2O (R05070, EC 4.2.1.9). Catalysed by dihydroxy-acid dehydratase: ilvD.
10) (S)-3-Methyl-2-oxopentanoic acid <=> L-Isoleucine. L-Isoleucine + 2-Oxoglutarate <=> (S)-3-Methyl-2-oxopentanoic acid + L-Glutamate (R02199, EC 2.6.1.42). Catalysed by branched-chain amino acid aminotransferase: ilvE.

## Lysine biosynthesis, DAP aminotransferase pathway, aspartate => lysine (module M00527, complete in this genome)
1) L-Aspartate <=> 4-Phospho-L-aspartate. ATP + L-Aspartate <=> ADP + 4-Phospho-L-aspartate (R00480, EC 2.7.2.4). Catalysed by aspartate kinase: MCON_1651.
2) 4-Phospho-L-aspartate <=> L-Aspartate 4-semialdehyde. L-Aspartate 4-semialdehyde + Orthophosphate + NADP+ <=> 4-Phospho-L-aspartate + NADPH + H+ (R02291, EC 1.2.1.11). Catalysed by aspartate-semialdehyde dehydrogenase: asd (MCON_1211).
3) L-Aspartate 4-semialdehyde <=> (2S,4S)-4-Hydroxy-2,3,4,5-tetrahydrodipicolinate. L-Aspartate 4-semialdehyde + Pyruvate <=> (2S,4S)-4-Hydroxy-2,3,4,5-tetrahydrodipicolinate + H2O (R10147, EC 4.3.3.7). Catalysed by 4-hydroxy-tetrahydrodipicolinate synthase: dapA (MCON_0804).
4) (2S,4S)-4-Hydroxy-2,3,4,5-tetrahydrodipicolinate <=> 2,3,4,5-Tetrahydrodipicolinate. 2,3,4,5-Tetrahydrodipicolinate + NAD+ + H2O <=> (2S,4S)-4-Hydroxy-2,3,4,5-tetrahydrodipicolinate + NADH + H+ (R04198, EC 1.17.1.8). Catalysed by 4-hydroxy-tetrahydrodipicolinate reductase: dapB (MCON_0803). Alternatively: 2,3,4,5-Tetrahydrodipicolinate + NADP+ + H2O <=> (2S,4S)-4-Hydroxy-2,3,4,5-tetrahydrodipicolinate + NADPH + H+ (R04199, EC 1.17.1.8). Catalysed by 4-hydroxy-tetrahydrodipicolinate reductase: dapB.
5) 2,3,4,5-Tetrahydrodipicolinate <=> LL-2,6-Diaminoheptanedioate. LL-2,6-Diaminoheptanedioate + 2-Oxoglutarate <=> 2,3,4,5-Tetrahydrodipicolinate + L-Glutamate + H2O (R07613, EC 2.6.1.83). Catalysed by LL-diaminopimelate aminotransferase: MCON_2418.
6) LL-2,6-Diaminoheptanedioate <=> meso-2,6-Diaminoheptanedioate (R02735, EC 5.1.1.7). Catalysed by diaminopimelate epimerase: dapF (MCON_0430).
7) meso-2,6-Diaminoheptanedioate <=> L-Lysine. meso-2,6-Diaminoheptanedioate <=> L-Lysine + CO2 (R00451, EC 4.1.1.20). Catalysed by diaminopimelate decarboxylase: lysA (MCON_1770).

## C5 isoprenoid biosynthesis, mevalonate pathway, archaea (module M00849, complete in this genome)
1) Acetyl-CoA <=> Acetoacetyl-CoA. 2 Acetyl-CoA <=> CoA + Acetoacetyl-CoA (R00238, EC 2.3.1.9). Catalysed by acetyl-CoA C-acetyltransferase: MCON_1082.
2) Acetoacetyl-CoA + Acetyl-CoA <=> (S)-3-Hydroxy-3-methylglutaryl-CoA. (S)-3-Hydroxy-3-methylglutaryl-CoA + CoA <=> Acetyl-CoA + H2O + Acetoacetyl-CoA (R01978, EC 2.3.3.10). Catalysed by hydroxymethylglutaryl-CoA synthase: MCON_1081, MCON_3359.
3) (S)-3-Hydroxy-3-methylglutaryl-CoA <=> (R)-Mevalonate. (R)-Mevalonate + CoA + 2 NAD+ <=> (S)-3-Hydroxy-3-methylglutaryl-CoA + 2 NADH + 2 H+ (R02081, EC 1.1.1.88). Catalysed by hydroxymethylglutaryl-CoA reductase: mvaA (MCON_2640).
4) (R)-Mevalonate <=> (R)-5-Phosphomevalonate. ATP + (R)-Mevalonate <=> ADP + (R)-5-Phosphomevalonate (R02245, EC 2.7.1.36). Catalysed by mevalonate kinase: mvk (MCON_2559).
5) (R)-5-Phosphomevalonate <=> trans-Anhydromevalonate 5-phosphate. (R)-5-Phosphomevalonate <=> trans-Anhydromevalonate 5-phosphate + H2O (R12894, EC 4.2.1.182). Catalysed by phosphomecalonate degydratase small subunit: MCON_2875; phosphomecalonate degydratase large subunit: MCON_2874.
6) trans-Anhydromevalonate 5-phosphate <=> Isopentenyl phosphate. trans-Anhydromevalonate 5-phosphate <=> Isopentenyl phosphate + CO2 (R12895, EC 4.1.1.126). Catalysed by flavin prenyltransferase: MCON_3057; anhydromevalonate phosphate decarboxylase: MCON_1237.
7) From the product of step 3: (R)-Mevalonate <=> (R)-Mevalonate 3-phosphate. Reaction R10779. No gene is listed for this step.
8) (R)-Mevalonate 3-phosphate <=> (R)-Mevalonate 3,5-bisphosphate. Reaction R10780. No gene is listed for this step.
9) (R)-Mevalonate 3,5-bisphosphate <=> Isopentenyl phosphate. Reaction R10781. No gene is listed for this step.
10) Isopentenyl phosphate <=> Isopentenyl diphosphate. ATP + Isopentenyl phosphate <=> ADP + Isopentenyl diphosphate (R10093, EC 2.7.4.26). Catalysed by isopentenyl phosphate kinase: MCON_2558.
11) Isopentenyl diphosphate <=> Dimethylallyl diphosphate (R01123, EC 5.3.3.2). Catalysed by isopentenyl-diphosphate Delta-isomerase: fni (MCON_2557).

## Tryptophan biosynthesis, chorismate => tryptophan (module M00023, complete in this genome)
1) Chorismate <=> Anthranilate. Chorismate + Ammonia <=> Anthranilate + Pyruvate + H2O (R00985, EC 4.1.3.27). Catalysed by anthranilate synthase component I: trpE (MCON_1299); anthranilate synthase component II: trpGD (MCON_1300). Alternatively: Chorismate + L-Glutamine <=> Anthranilate + Pyruvate + L-Glutamate (R00986, EC 4.1.3.27). Catalysed by anthranilate synthase component I: trpE; anthranilate synthase component II: trpGD.
2) Anthranilate <=> N-(5-Phospho-D-ribosyl)anthranilate. N-(5-Phospho-D-ribosyl)anthranilate + Diphosphate <=> Anthranilate + 5-Phospho-alpha-D-ribose 1-diphosphate (R01073, EC 2.4.2.18). Catalysed by anthranilate phosphoribosyltransferase: trpD (MCON_0565), trpD (MCON_1297).
3) N-(5-Phospho-D-ribosyl)anthranilate <=> 1-(2-Carboxyphenylamino)-1-deoxy-D-ribulose 5-phosphate (R03509, EC 5.3.1.24). Catalysed by phosphoribosylanthranilate isomerase: trpF (MCON_1298).
4) 1-(2-Carboxyphenylamino)-1-deoxy-D-ribulose 5-phosphate <=> Indoleglycerol phosphate. 1-(2-Carboxyphenylamino)-1-deoxy-D-ribulose 5-phosphate <=> Indoleglycerol phosphate + CO2 + H2O (R03508, EC 4.1.1.48). Catalysed by indole-3-glycerol phosphate synthase: trpC (MCON_1301).
5) Indoleglycerol phosphate <=> L-Tryptophan. L-Serine + Indoleglycerol phosphate <=> L-Tryptophan + D-Glyceraldehyde 3-phosphate + H2O (R02722, EC 4.2.1.20). Catalysed by tryptophan synthase alpha chain: trpA (MCON_1800); tryptophan synthase beta chain: trpB (MCON_1801); tryptophan synthase beta chain: MCON_2511.

## Leucine biosynthesis, 2-oxoisovalerate => 2-oxoisocaproate (module M00432, complete in this genome)
1) 3-Methyl-2-oxobutanoic acid + Acetyl-CoA <=> alpha-Isopropylmalate. alpha-Isopropylmalate + CoA <=> Acetyl-CoA + 3-Methyl-2-oxobutanoic acid + H2O (R01213, EC 2.3.3.13). Catalysed by 2-isopropylmalate synthase: cimA (MCON_2483).
2) alpha-Isopropylmalate <=> (2R,3S)-3-Isopropylmalate. alpha-Isopropylmalate <=> 2-Isopropylmaleate + H2O (R03968, EC 4.2.1.33). Catalysed by 3-isopropylmalate/(R)-2-methylmalate dehydratase large subunit: leuC2 (MCON_1320); 3-isopropylmalate/(R)-2-methylmalate dehydratase small subunit: leuD2 (MCON_1271). Then: (2R,3S)-3-Isopropylmalate <=> 2-Isopropylmaleate + H2O (R04001, EC 4.2.1.33). Catalysed by 3-isopropylmalate/(R)-2-methylmalate dehydratase large subunit: leuC2; 3-isopropylmalate/(R)-2-methylmalate dehydratase small subunit: leuD2.
3) (2R,3S)-3-Isopropylmalate => 4-Methyl-2-oxopentanoate. (2R,3S)-3-Isopropylmalate + NAD+ <=> (2S)-2-Isopropyl-3-oxosuccinate + NADH + H+ (R04426, EC 1.1.1.85). Catalysed by 3-isopropylmalate dehydrogenase: leuB (MCON_1272). Then: 4-Methyl-2-oxopentanoate + CO2 <=> (2S)-2-Isopropyl-3-oxosuccinate (R01652). Non-enzymatic.

## dTDP-L-Rha biosynthesis, Glc-1P => dTDP-L-Rha (module M00793, complete in this genome)
1) D-Glucose 1-phosphate <=> dTDP-glucose. dTTP + D-Glucose 1-phosphate <=> Diphosphate + dTDP-glucose (R02328, EC 2.7.7.24). Catalysed by glucose-1-phosphate thymidylyltransferase: MCON_2583, rfbA (MCON_2594); UDP-N-acetylglucosamine diphosphorylase / glucose-1-phosphate thymidylyltransferase / UDP-N-acetylgalactosamine diphosphorylase / glucosamine-1-phosphate N-acetyltransferase / galactosamine-1-phosphate N-acetyltransferase: glmU (MCON_2572).
2) dTDP-glucose <=> dTDP-4-oxo-6-deoxy-D-glucose. dTDP-glucose <=> dTDP-4-oxo-6-deoxy-D-glucose + H2O (R06513, EC 4.2.1.46). Catalysed by dTDP-glucose 4,6-dehydratase: rfbB (MCON_2593).
3) dTDP-4-oxo-6-deoxy-D-glucose <=> dTDP-4-dehydro-beta-L-rhamnose (R06514, EC 5.1.3.13). Catalysed by dTDP-4-dehydrorhamnose 3,5-epimerase: MCON_0485, rfbC (MCON_2590).
4) dTDP-4-dehydro-beta-L-rhamnose <=> dTDP-L-rhamnose. dTDP-L-rhamnose + NADP+ <=> dTDP-4-dehydro-beta-L-rhamnose + NADPH + H+ (R02777, EC 1.1.1.133). Catalysed by dTDP-4-dehydrorhamnose reductase: rfbD (MCON_2591).

## C10-C20 isoprenoid biosynthesis, bacteria (module M00364, complete in this genome)
1) Dimethylallyl diphosphate + Isopentenyl diphosphate <=> Geranyl diphosphate. Dimethylallyl diphosphate + Isopentenyl diphosphate <=> Diphosphate + Geranyl diphosphate (R01658, EC 2.5.1.1). Catalysed by geranylgeranyl diphosphate synthase, type I: idsA (MCON_2555).
2) Geranyl diphosphate + Isopentenyl diphosphate <=> trans,trans-Farnesyl diphosphate. Geranyl diphosphate + Isopentenyl diphosphate <=> Diphosphate + trans,trans-Farnesyl diphosphate (R02003, EC 2.5.1.10). Catalysed by geranylgeranyl diphosphate synthase, type I: idsA.
3) trans,trans-Farnesyl diphosphate + Isopentenyl diphosphate <=> Geranylgeranyl diphosphate. trans,trans-Farnesyl diphosphate + Isopentenyl diphosphate <=> Diphosphate + Geranylgeranyl diphosphate (R02061, EC 2.5.1.29). Catalysed by geranylgeranyl diphosphate synthase, type I: idsA.

## Heme biosynthesis, archaea, siroheme => heme (module M00847, complete in this genome)
1) Siroheme <=> 12,18-Didecarboxysiroheme. Siroheme <=> 12,18-Didecarboxysiroheme + 2 CO2 (R12000, EC 4.1.1.111). Catalysed by siroheme decarboxylase: MCON_1213, MCON_1504.
2) 12,18-Didecarboxysiroheme <=> Fe-coproporphyrin III (R12001). Catalysed by Fe-coproporphyrin III synthase: MCON_0902.
3) Fe-coproporphyrin III <=> Heme. Fe-coproporphyrin III + 2 S-Adenosyl-L-methionine <=> Heme + 2 CO2 + 2 5'-Deoxyadenosine + 2 L-Methionine (R12002, EC 1.3.98.6). Catalysed by AdoMet-dependent heme synthase: MCON_1212.

## Histidine biosynthesis, PRPP => histidine (module M00026, partly present)
1) 5-Phospho-alpha-D-ribose 1-diphosphate <=> 1-(5-Phospho-D-ribosyl)-ATP. 1-(5-Phospho-D-ribosyl)-ATP + Diphosphate <=> ATP + 5-Phospho-alpha-D-ribose 1-diphosphate (R01071, EC 2.4.2.17). Catalysed by ATP phosphoribosyltransferase: hisG (MCON_1881).
2) 1-(5-Phospho-D-ribosyl)-ATP <=> Phosphoribosyl-AMP. Reaction R04035. No gene is listed for this step.
3) Phosphoribosyl-AMP <=> 5-(5-Phospho-D-ribosylaminoformimino)-1-(5-phosphoribosyl)-imidazole-4-carboxamide. Phosphoribosyl-AMP + H2O <=> 5-(5-Phospho-D-ribosylaminoformimino)-1-(5-phosphoribosyl)-imidazole-4-carboxamide (R04037, EC 3.5.4.19). Catalysed by phosphoribosyl-AMP cyclohydrolase: hisI (MCON_1969).
4) 5-(5-Phospho-D-ribosylaminoformimino)-1-(5-phosphoribosyl)-imidazole-4-carboxamide <=> N-(5'-Phospho-D-1'-ribulosylformimino)-5-amino-1-(5''-phospho-D-ribosyl)-4-imidazolecarboxamide (R04640, EC 5.3.1.16). Catalysed by phosphoribosylformimino-5-aminoimidazole carboxamide ribotide isomerase: hisA (MCON_0301), MCON_2256.
5) N-(5'-Phospho-D-1'-ribulosylformimino)-5-amino-1-(5''-phospho-D-ribosyl)-4-imidazolecarboxamide <=> D-erythro-1-(Imidazol-4-yl)glycerol 3-phosphate. N-(5'-Phospho-D-1'-ribulosylformimino)-5-amino-1-(5''-phospho-D-ribosyl)-4-imidazolecarboxamide + L-Glutamine <=> D-erythro-1-(Imidazol-4-yl)glycerol 3-phosphate + 1-(5'-Phosphoribosyl)-5-amino-4-imidazolecarboxamide + L-Glutamate (R04558, EC 4.3.2.10). Catalysed by imidazole glycerol-phosphate synthase subunit HisF: hisF (MCON_0619), hisF (MCON_3300); imidazole glycerol-phosphate synthase subunit HisH: hisH (MCON_3301).
6) D-erythro-1-(Imidazol-4-yl)glycerol 3-phosphate <=> 3-(Imidazol-4-yl)-2-oxopropyl phosphate. D-erythro-1-(Imidazol-4-yl)glycerol 3-phosphate <=> 3-(Imidazol-4-yl)-2-oxopropyl phosphate + H2O (R03457, EC 4.2.1.19). Catalysed by imidazoleglycerol-phosphate dehydratase: hisB (MCON_0300), MCON_0505.
7) 3-(Imidazol-4-yl)-2-oxopropyl phosphate <=> L-Histidinol phosphate. L-Histidinol phosphate + 2-Oxoglutarate <=> 3-(Imidazol-4-yl)-2-oxopropyl phosphate + L-Glutamate (R03243, EC 2.6.1.9). Catalysed by histidinol-phosphate aminotransferase: hisC (MCON_1614).
8) L-Histidinol phosphate <=> L-Histidinol. Reaction R03013. No gene is listed for this step.
9) L-Histidinol <=> L-Histidinal. L-Histidinol + NAD+ <=> L-Histidinal + NADH + H+ (R03012, EC 1.1.1.23). Catalysed by histidinol dehydrogenase: hisD (MCON_0797).
10) L-Histidinal <=> L-Histidine. L-Histidinal + H2O + NAD+ <=> L-Histidine + NADH + H+ (R01163, EC 1.1.1.23). Catalysed by histidinol dehydrogenase: hisD.

## Siroheme biosynthesis, glutamyl-tRNA => siroheme (module M00846, partly present)
1) L-Glutamyl-tRNA(Glu) <=> (S)-4-Amino-5-oxopentanoate. L-Glutamyl-tRNA(Glu) + NADPH + H+ <=> (S)-4-Amino-5-oxopentanoate + tRNA(Glu) + NADP+ (R04109, EC 1.2.1.70). Catalysed by glutamyl-tRNA reductase: hemA (MCON_1502).
2) (S)-4-Amino-5-oxopentanoate <=> 5-Aminolevulinate. 5-Aminolevulinate <=> (S)-4-Amino-5-oxopentanoate (R02272, EC 5.4.3.8). Catalysed by glutamate-1-semialdehyde 2,1-aminomutase: hemL (MCON_0899).
3) 5-Aminolevulinate <=> Porphobilinogen. 2 5-Aminolevulinate <=> Porphobilinogen + 2 H2O (R00036, EC 4.2.1.24). Catalysed by porphobilinogen synthase: hemB (MCON_1501).
4) Porphobilinogen <=> Hydroxymethylbilane. 4 Porphobilinogen + H2O <=> Hydroxymethylbilane + 4 Ammonia (R00084, EC 2.5.1.61). Catalysed by hydroxymethylbilane synthase: hemC (MCON_0900).
5) Hydroxymethylbilane <=> Uroporphyrinogen III. Hydroxymethylbilane <=> Uroporphyrinogen III + H2O (R03165, EC 4.2.1.75). Catalysed by uroporphyrinogen III methyltransferase / synthase: cobA (MCON_0901).
6) Uroporphyrinogen III <=> Precorrin 2. 2 S-Adenosyl-L-methionine + Uroporphyrinogen III <=> 2 S-Adenosyl-L-homocysteine + Precorrin 2 (R03194, EC 2.1.1.107). Catalysed by uroporphyrinogen III methyltransferase / synthase: cobA.
7) Precorrin 2 <=> Sirohydrochlorin. Precorrin 2 + NAD+ <=> Sirohydrochlorin + NADH + H+ (R03947, EC 1.3.1.76). Catalysed by precorrin-2 dehydrogenase: MCON_1503.
8) Sirohydrochlorin <=> Siroheme. Reaction R02864. No gene is listed for this step.

## Shikimate pathway, phosphoenolpyruvate + erythrose-4P => chorismate (module M00022, partly present)
1) Phosphoenolpyruvate + D-Erythrose 4-phosphate <=> 2-Dehydro-3-deoxy-D-arabino-heptonate 7-phosphate. Reaction R01826. No gene is listed for this step.
2) 2-Dehydro-3-deoxy-D-arabino-heptonate 7-phosphate <=> 3-Dehydroquinate. Reaction R03083. No gene is listed for this step.
3) 3-Dehydroquinate <=> 3-Dehydroshikimate. 3-Dehydroquinate <=> 3-Dehydroshikimate + H2O (R03084, EC 4.2.1.10). Catalysed by 3-dehydroquinate dehydratase I: aroD (MCON_1240).
4) 3-Dehydroshikimate <=> Shikimate. Shikimate + NADP+ <=> 3-Dehydroshikimate + NADPH + H+ (R02413, EC 1.1.1.25). Catalysed by shikimate dehydrogenase: aroE (MCON_3308).
5) Shikimate <=> Shikimate 3-phosphate. ATP + Shikimate <=> ADP + Shikimate 3-phosphate (R02412, EC 2.7.1.71). Catalysed by shikimate kinase: aroK (MCON_0363), aroK (MCON_2645).
6) Shikimate 3-phosphate <=> 5-O-(1-Carboxyvinyl)-3-phosphoshikimate. Phosphoenolpyruvate + Shikimate 3-phosphate <=> Orthophosphate + 5-O-(1-Carboxyvinyl)-3-phosphoshikimate (R03460, EC 2.5.1.19). Catalysed by 3-phosphoshikimate 1-carboxyvinyltransferase: aroA (MCON_0229).
7) 5-O-(1-Carboxyvinyl)-3-phosphoshikimate <=> Chorismate. 5-O-(1-Carboxyvinyl)-3-phosphoshikimate <=> Chorismate + Orthophosphate (R01714, EC 4.2.3.5). Catalysed by chorismate synthase: aroC (MCON_1507).

## Riboflavin biosynthesis, plants and bacteria, GTP => riboflavin/FMN/FAD (module M00125, partly present)
1) GTP <=> 2,5-Diamino-6-(5-phospho-D-ribosylamino)pyrimidin-4(3H)-one. GTP + 4 H2O <=> Formate + 2,5-Diamino-6-(5-phospho-D-ribosylamino)pyrimidin-4(3H)-one + 2 Orthophosphate (R00425, EC 3.5.4.25). Catalysed by 3,4-dihydroxy 2-butanone 4-phosphate synthase / GTP cyclohydrolase II: ribBA (MCON_1155).
2) 2,5-Diamino-6-(5-phospho-D-ribosylamino)pyrimidin-4(3H)-one <=> 5-Amino-6-(5'-phosphoribosylamino)uracil. Reaction R03459. No gene is listed for this step.
3) 5-Amino-6-(5'-phosphoribosylamino)uracil <=> 5-Amino-6-(5'-phospho-D-ribitylamino)uracil. Reaction R03458. No gene is listed for this step.
4) 5-Amino-6-(5'-phospho-D-ribitylamino)uracil <=> 5-Amino-6-(1-D-ribitylamino)uracil. Reaction R07280. No gene is listed for this step.
5) New starting compound: D-Ribulose 5-phosphate <=> L-3,4-Dihydroxybutan-2-one 4-phosphate. D-Ribulose 5-phosphate <=> L-3,4-Dihydroxybutan-2-one 4-phosphate + Formate (R07281, EC 4.1.99.12). Catalysed by 3,4-dihydroxy 2-butanone 4-phosphate synthase / GTP cyclohydrolase II: ribBA.
6) 5-Amino-6-(1-D-ribitylamino)uracil + L-3,4-Dihydroxybutan-2-one 4-phosphate <=> 6,7-Dimethyl-8-(D-ribityl)lumazine. 5-Amino-6-(1-D-ribitylamino)uracil + L-3,4-Dihydroxybutan-2-one 4-phosphate <=> 6,7-Dimethyl-8-(D-ribityl)lumazine + 2 H2O + Orthophosphate (R04457, EC 2.5.1.78). Catalysed by 6,7-dimethyl-8-ribityllumazine synthase: ribH (MCON_2295).
7) 6,7-Dimethyl-8-(D-ribityl)lumazine <=> Riboflavin. 2 6,7-Dimethyl-8-(D-ribityl)lumazine <=> Riboflavin + 5-Amino-6-(1-D-ribitylamino)uracil (R00066, EC 2.5.1.9). Catalysed by riboflavin synthase: ribC (MCON_1631).
8) Riboflavin <=> FMN. Reaction R00549. No gene is listed for this step.
9) FMN <=> FAD. ATP + FMN <=> Diphosphate + FAD (R00161, EC 2.7.7.2). Catalysed by FAD synthetase: MCON_1493.

## Threonine biosynthesis, aspartate => homoserine => threonine (module M00018, partly present)
1) L-Aspartate <=> 4-Phospho-L-aspartate. Reaction R00480 (MCON_1651), as in step 1 of module M00527.
2) 4-Phospho-L-aspartate <=> L-Aspartate 4-semialdehyde. Reaction R02291 (asd), as in step 2 of module M00527.
3) L-Aspartate 4-semialdehyde <=> L-Homoserine. L-Homoserine + NAD+ <=> L-Aspartate 4-semialdehyde + NADH + H+ (R01773, EC 1.1.1.3). Catalysed by homoserine dehydrogenase: hdh (MCON_0799). Alternatively: L-Homoserine + NADP+ <=> L-Aspartate 4-semialdehyde + NADPH + H+ (R01775, EC 1.1.1.3). Catalysed by homoserine dehydrogenase: hdh.
4) L-Homoserine <=> O-Phospho-L-homoserine. Reaction R01771. No gene is listed for this step.
5) O-Phospho-L-homoserine <=> L-Threonine. O-Phospho-L-homoserine + H2O <=> L-Threonine + Orthophosphate (R01466, EC 4.2.3.1). Catalysed by threonine synthase: thrC (MCON_0169).

## Ornithine-ammonia cycle (module M00978, partly present)
1) Ammonia <=> L-Glutamine. ATP + L-Glutamate + Ammonia <=> ADP + Orthophosphate + L-Glutamine (R00253, EC 6.3.1.2). Catalysed by glutamine synthetase: glnA (MCON_0129), glnA (MCON_1873).
2) L-Glutamine <=> Carbamoyl phosphate. 2 ATP + L-Glutamine + HCO3- + H2O <=> 2 ADP + Orthophosphate + L-Glutamate + Carbamoyl phosphate (R00575, EC 6.3.5.5). Catalysed by carbamoyl-phosphate synthase large subunit: carB (MCON_0086), carB (MCON_1025); carbamoyl-phosphate synthase small subunit: carA (MCON_1026).
3) Carbamoyl phosphate <=> L-Citrulline. Carbamoyl phosphate + L-Ornithine <=> Orthophosphate + L-Citrulline (R01398, EC 2.1.3.3). Catalysed by ornithine carbamoyltransferase: argF (MCON_1735).
4) L-Citrulline <=> N-(L-Arginino)succinate. ATP + L-Citrulline + L-Aspartate <=> AMP + Diphosphate + N-(L-Arginino)succinate (R01954, EC 6.3.4.5). Catalysed by argininosuccinate synthase: argG (MCON_3352).
5) N-(L-Arginino)succinate <=> L-Arginine. N-(L-Arginino)succinate <=> Fumarate + L-Arginine (R01086, EC 4.3.2.1). Catalysed by argininosuccinate lyase: argH (MCON_1456).
6) L-Arginine <=> CO2 + Ammonia. Reaction R13308. No gene is listed for this step.

## Phenylalanine biosynthesis, chorismate => phenylpyruvate => phenylalanine (module M00024, partly present)
1) Chorismate <=> Prephenate (R01715, EC 5.4.99.5). Catalysed by chorismate mutase: pheA (MCON_2644).
2) Prephenate <=> Phenylpyruvate. Prephenate <=> Phenylpyruvate + H2O + CO2 (R01373, EC 4.2.1.51). Catalysed by prephenate dehydratase: tyrA (MCON_2639).
3) Phenylpyruvate <=> L-Phenylalanine. L-Phenylalanine + 2-Oxoglutarate <=> Phenylpyruvate + L-Glutamate (R00694, EC 2.6.1.1, 2.6.1.9). Catalysed by aspartate aminotransferase: aspC (MCON_2296), aspC (MCON_2775), aspC (MCON_3113); histidinol-phosphate aminotransferase: hisC.

## Further reactions
- L-Glutamate <=> L-Glutamyl-tRNA(Glu). tRNA(Glu) + L-Glutamate + ATP <=> L-Glutamyl-tRNA(Glu) + Diphosphate + AMP (R05578, EC 6.1.1.17). Catalysed by glutamyl-tRNA synthetase: gltX (MCON_0144).
- D-Ribulose 1,5-bisphosphate <=> 2-Phosphoglycolate + 3-Phospho-D-glycerate. D-Ribulose 1,5-bisphosphate + Oxygen <=> 3-Phospho-D-glycerate + 2-Phosphoglycolate (R03140, EC 4.1.1.39). Catalysed by ribulose-bisphosphate carboxylase large chain: cbbM (MCON_3086).
- 2-Phosphoglycolate <=> Glycolate. 2-Phosphoglycolate + H2O <=> Glycolate + Orthophosphate (R01334, EC 3.1.3.18). Catalysed by phosphoglycolate phosphatase: MCON_3141.
- Glycolate + Oxygen <=> Glyoxylate + Hydrogen peroxide (R00475, EC 1.1.3.15). Catalysed by glycolate dehydrogenase FAD-linked subunit: MCON_3046.
- Hydrogen peroxide <=> Oxygen. 2 Hydrogen peroxide <=> Oxygen + 2 H2O (R00009, EC 1.11.1.6). Catalysed by catalase: katA (MCON_0161).
- Glycine <=> L-Serine. 5,10-Methylenetetrahydrofolate + Glycine + H2O <=> Tetrahydrofolate + L-Serine (R00945, EC 2.1.2.1). Catalysed by glycine hydroxymethyltransferase: glyA (MCON_0223).
- 4-Hydroxy-3-polyprenylbenzoate <=> 2-Polyprenylphenol. 2-Polyprenylphenol + CO2 <=> 4-Hydroxy-3-polyprenylbenzoate (R04985, EC 4.1.1.98). Catalysed by flavin prenyltransferase: MCON_3057.
- D-Mannose 6-phosphate <=> D-Mannose 1-phosphate (R01818, EC 5.4.2.8). Catalysed by phosphomannomutase / phosphoglucomutase: MCON_0725.
- Indoleglycerol phosphate <=> Indole. Indoleglycerol phosphate <=> Indole + D-Glyceraldehyde 3-phosphate (R02340, EC 4.2.1.20). Catalysed by tryptophan synthase alpha chain: trpA; tryptophan synthase beta chain: trpB; tryptophan synthase beta chain: MCON_2511.
- L-Methionine <=> S-Adenosyl-L-methionine. Orthophosphate + Diphosphate + S-Adenosyl-L-methionine <=> ATP + L-Methionine + H2O (R00177, EC 2.5.1.6). Catalysed by S-adenosylmethionine synthetase: mat (MCON_2824).
- L-Tryptophan <=> Tryptamine. L-Tryptophan <=> Tryptamine + CO2 (R00685, EC 4.1.1.105, 4.1.1.28). Catalysed by aromatic-L-amino-acid/L-tryptophan decarboxylase: MCON_0966.
- Citrate <=> cis-Aconitate. Citrate <=> cis-Aconitate + H2O (R01325, EC 4.2.1.3). Catalysed by aconitate hydratase: MCON_0341.
- cis-Aconitate <=> Isocitrate. Isocitrate <=> cis-Aconitate + H2O (R01900, EC 4.2.1.3). Catalysed by aconitate hydratase: MCON_0341.
- 2-Dehydropantoate <=> (R)-Pantoate. (R)-Pantoate + NADP+ <=> 2-Dehydropantoate + NADPH + H+ (R02472, EC 1.1.1.169). Catalysed by 2-dehydropantoate 2-reductase: panE (MCON_0492), panE (MCON_1934).
- L-Aspartate <=> beta-Alanine. L-Aspartate <=> beta-Alanine + CO2 (R00489, EC 4.1.1.11). Catalysed by tyrosine decarboxylase / aspartate 1-decarboxylase: MCON_2882.
- L-Arogenate <=> L-Phenylalanine. L-Arogenate <=> L-Phenylalanine + H2O + CO2 (R00691, EC 4.2.1.51). Catalysed by prephenate dehydratase: tyrA.
